One subsystem of bin48.mdl (vicru93/Community-scale-metabolic-modelling-in-AD), a genome-scale metabolic model of an organism or community that the file does not name: 9 reactions and 8 genes.
The model file names no subsystems; reactions are grouped by the subsystem or pathway that their identifiers have in BiGG, VMH, KEGG or MetaCyc, so a group may be only a fragment of its pathway.

reaction | equation | compartment | EC | gene rule | PMID
5-methyltetrahydrofolate:NADP+ oxidoreductase | NADP + 5-Methyltetrahydrofolate ⇌ NADPH + H+ + 5-10-Methylenetetrahydrofolate | cytosol | 1.5.1.20 | bin48.fa_assembly.RAST.CDS.374 | -
5,10-methylenetetrahydrofolate:NADP+ oxidoreductase | NADP + 5-10-Methylenetetrahydrofolate ⇌ NADPH + 5-10-Methenyltetrahydrofolate | cytosol | 1.5.1.5 | bin48.fa_assembly.RAST.CDS.2951 | -
5,10-Methenyltetrahydrofolate 5-hydrolase(decyclizing) | H2O + 5-10-Methenyltetrahydrofolate ⇌ H+ + 10-Formyltetrahydrofolate | cytosol | 3.5.4.9 | bin48.fa_assembly.RAST.CDS.2951 | -
rxn03005 | 2 H+ + Tetrahydrofolate + N-Formyl-GAR ⇌ H2O + 5-10-Methenyltetrahydrofolate + GAR | cytosol | 2.1.2.2 | bin48.fa_assembly.RAST.CDS.872_mRNA and bin48.fa_assembly.RAST.CDS.872 | -
S-Aminomethyldihydrolipoylprotein:(6S)-tetrahydrofolate aminomethyltransferase (ammonia-forming) | H2O + 5-10-Methenyltetrahydrofolate ⇌ H+ + 5-Formyltetrahydrofolate | cytosol | 2.1.2.10 | bin48.fa_assembly.RAST.CDS.963 and bin48.fa_assembly.RAST.CDS.963_mRNA | -
5-methyltetrahydrofolate:NAD+ oxidoreductase | NAD + 5-Methyltetrahydrofolate ⇌ NADH + H+ + 5-10-Methylenetetrahydrofolate | cytosol | 1.5.1.20 | bin48.fa_assembly.RAST.CDS.374 | -
Dihydrofolate:NADP+ oxidoreductase | Folate + NADPH + H+ → NADP + Dihydrofolate | cytosol | 1.5.1.3 | - | -
5,6,7,8-Tetrahydrofolate:NADP+ oxidoreductase | NADPH + H+ + Dihydrofolate → NADP + Tetrahydrofolate | cytosol | 1.5.1.3 | - | -
Formate:tetrahydrofolate ligase (ADP-forming) | ATP + Formate + Tetrahydrofolate → ADP + Phosphate + 10-Formyltetrahydrofolate | cytosol | 6.3.4.3 | bin48.fa_assembly.RAST.CDS.253 and bin48.fa_assembly.RAST.CDS.253_mRNA | -

Genes: bin48.fa_assembly.RAST.CDS.374, bin48.fa_assembly.RAST.CDS.2951, bin48.fa_assembly.RAST.CDS.253, bin48.fa_assembly.RAST.CDS.253_mRNA, bin48.fa_assembly.RAST.CDS.872_mRNA, bin48.fa_assembly.RAST.CDS.872, bin48.fa_assembly.RAST.CDS.963, bin48.fa_assembly.RAST.CDS.963_mRNA

Subsystem: One carbon pool by folate